Arginine and proline metabolism in Escherichia coli B093
Subsystem of AGORA2 Escherichia coli B093, a genome-scale metabolic model of Escherichia coli B093, version 2.01. It holds 44 reactions and 65 genes.

- 1-Pyrroline-4-hydroxy-2-carboxylate + H2O + H+ <=> 2,5-Dioxopentanoate + Ammonium in the cytosol. 1-Pyrroline-4-hydroxy-2-carboxylate aminohydrolase (decyclizing) (EC 3.5.4.22), encoded by ESNG_RS07730.
- 5-Deoxyadenosine + H2O => 5-deoxyribose + Adenine in the cytosol. 5-deoxyadenosine nuclosidase, no gene assigned.
- trans-Aconitate + S-Adenosyl-L-methionine => E-3-carboxy-2-pentenedioate 6-methyl ester + S-Adenosyl-L-homocysteine in the cytosol. Trans-aconitate methyltransferase (EC 2.1.1.144), encoded by ESNG_RS03505 or WP_001286536.1.
- S-Adenosyl-L-methionine + [Myeline basic protein] L-arginine <=> S-Adenosyl-L-homocysteine + H+ + [Myeline basic protein] N(omega)-methyl-L-arginine in the cytosol. S-Adenosyl-L-methionine:[myelin-basic-protein]-arginine N-omega methyltransferase, encoded by WP_000096016.1.
- N(2)-acetyl-L-ornithine + 2-Oxoglutarate <=> 2-acetamido-5-oxopentanoate + L-glutamate in the cytosol. acetylornithine transaminase (EC 2.6.1.11), encoded by 550674.3.4410_7.peg.
- ATP + L-glutamate => ADP + L-Glutamate 5-phosphate in the cytosol. glutamate 5-kinase (EC 2.7.2.11), encoded by 550674.3.3769.peg.
- L-Glutamate 5-phosphate + H+ + NADPH <=> L-Glutamate 5-semialdehyde + NADP+ + phosphate in the cytosol. Glutamate-5-semialdehyde dehydrogenase, reversible (EC 1.2.1.41), encoded by 550674.3.3768.peg.
- N(2)-acetyl-L-ornithine + L-glutamate <=> N-acetyl-L-glutamate(2-) + Ornithine in the cytosol. ornithine transacetylase (EC 2.3.1.35), encoded by 550674.3.4411_17.peg.
- N-acetyl-L-glutamate(2-) + ATP => N-acetyl-L-gamma-glutamyl phosphate(3-) + ADP in the cytosol. acetylglutamate kinase (EC 2.7.2.8), encoded by (ESNG_RS02950 or WP_024179519.1) or (WP_024179519.1 or ESNG_RS02950).
- 4-Aminobutanoate + L-arginine <=> 4-Guanidinobutanoate + Ornithine in the cytosol. L-Arginine:glycine amidinotransferase, encoded by ESNG_RS02890 or ESNG_RS07070 or ESNG_RS18555.
- 4-Guanidinobutanoate + H2O <=> 4-Aminobutanoate + Urea in the cytosol. 4-Guanidinobutanoate amidinohydrolase, encoded by WP_001361815.1 or ESNG_RS04910.
- S-Adenosyl-L-methionine + H+ => S-Adenosylmethioninamine + CO2 in the cytosol. Adenosylmethionine Decarboxylase (EC 4.1.1.50), encoded by ESNG_RS09385.
- Allophanate + H2O + 3 H+ => 2 CO2 + 2 Ammonium in the cytosol. allophanate hydrolase (EC 3.5.1.54), encoded by ESNG_RS20995 and ESNG_RS21000.
- 4-Guanidinobutanamide + H2O => 4-Guanidinobutanoate + Ammonium in the cytosol. amidase (EC 3.5.1.4), encoded by ESNG_RS02070.
- H2O + 2-Phenylacetamide => Ammonium + phenylacetate in the cytosol. amidase (EC 3.5.1.4), encoded by ESNG_RS02070.
- Acetamide + H2O => Acetate + Ammonium in the cytosol. amidase (EC 3.5.1.4), encoded by ESNG_RS02070.
- Acrylamide + H2O => acrylate + Ammonium in the cytosol. amidase (EC 3.5.1.4), encoded by ESNG_RS02070.
- L-arginine + H+ => agmatinium(2+) + CO2 in the cytosol. arginine decarboxylase (EC 4.1.1.19), encoded by ESNG_RS14605 or ESNG_RS18915 or (WP_000978650.1 or WP_001295380.1).
- agmatinium(2+) + H2O => Putrescine + Urea in the cytosol. agmatinase (EC 3.5.3.11), encoded by ESNG_RS18925 or WP_000105566.1.
- Putrescine + Spermidine <=> trimethylenediaminium + Homospermidine in the cytosol. Spermidine:putrescine 4-aminobutyltransferase, encoded by WP_032171873.1 or ESNG_RS07700 or WP_001361701.1.
- 2 Putrescine <=> Homospermidine + Ammonium in the cytosol. Putrescine:putrescine 4-aminobutyltransferase (ammonia-forming), encoded by WP_001361701.1 or ESNG_RS07700 or WP_032171873.1.
- 2-Oxoglutarate + Putrescine => 4-Aminobutanal + L-glutamate in the cytosol. Putrescine Transaminase (EC 2.6.1.29), encoded by WP_032245893.1 or ESNG_RS22890.
- L-arginine <=> D-arginine in the cytosol. Arginine racemase, encoded by ESNG_RS05500.
- L-arginine + Succinyl-CoA => CoA + H+ + N2-Succinyl-L-arginine in the cytosol. Arginine succinyltransferase (EC 2.3.1.109), encoded by ESNG_RS15805 or WP_000989419.1.
- 2 H2O + 2 H+ + N2-Succinyl-L-arginine => CO2 + 2 Ammonium + N2-Succinyl-L-ornithine in the cytosol. Succinylarginine dihydrolase (EC 2.6.1.69), encoded by WP_000994957.1 or ESNG_RS15795.
- 2-Oxoglutarate + N2-Succinyl-L-ornithine => L-glutamate + N2-Succinyl-L-glutamate 5-semialdehyde in the cytosol. Succinylornithine transaminase (EC 2.6.1.81), encoded by ESNG_RS15810.
- H2O + NAD+ + N2-Succinyl-L-glutamate 5-semialdehyde => 2 H+ + NADH + N2-Succinyl-L-glutamate in the cytosol. Succinylglutamic semialdehyde dehydrogenase (EC 1.2.1.71), encoded by ESNG_RS15800.
- H2O + N2-Succinyl-L-glutamate => L-glutamate + Succinate in the cytosol. Succinylglutamate desuccinylase (EC 3.5.1.96), encoded by (ESNG_RS15790 or WP_000368502.1) or (ESNG_RS15790 or WP_000368502.1).
- ATP + CO2 + Ammonium => ADP + Carbamoyl phosphate + 2 H+ in the cytosol. Carbamate kinase, encoded by ESNG_RS05630 or WP_000240549.1 or ESNG_RS04975 or ESNG_RS22010 or WP_000661639.1 or WP_000037985.1 or WP_000855373.1.
- N(2)-acetyl-L-ornithine + Carbamoyl phosphate => N-Acetyl-L-citrulline + phosphate in the cytosol. N-acetylornithine carbamoyltransferase (EC 2.1.3.9), encoded by ESNG_RS18970 or WP_000098614.1.
- creatinine + H2O + H+ <=> N-Methylhydantoin + Ammonium in the cytosol. Creatinine iminohydrolase, encoded by ESNG_RS08350 or WP_001176295.1.
- 2-Oxoglutarate + erythro-4-hydroxy-L-glutamate(1-) => 4-hydroxy-2-oxoglutarate(2-) + L-glutamate in the cytosol. L-Erythro-4-Hydroxyglutamate:2-Oxoglutarate Aminotransferase (EC 2.6.1.1), encoded by WP_000462687.1 or ESNG_RS16515.
- 4-hydroxy-2-oxoglutarate(2-) <=> glyoxylate + Pyruvate in the cytosol. 2-dehydro-3-deoxy-phosphogluconate aldolase (EC 4.1.2.14), encoded by ((ESNG_RS18960 or ESNG_RS16305) and ESNG_RS16305) or (ESNG_RS18960 or ESNG_RS16305).
- gamma-glutamyl-gamma-butyraldehyde + H2O + NADP+ <=> gamma-glutamyl-gamma aminobutyric acid + 2 H+ + NADPH in the cytosol. gamma-glutamyl-gamma aminobutyric acid dehydrogenase (EC 1.2.1.-), encoded by ESNG_RS08215 or (ESNG_RS13425 or WP_000799946.1 or WP_001289165.1).
- gamma-glutamyl-gamma-butyraldehyde + H2O + NAD+ <=> gamma-glutamyl-gamma aminobutyric acid + 2 H+ + NADH in the cytosol. Gamma-glutamyl-gamma aminobutyric acid dehydrogenase, NAD (EC 1.2.1.-), encoded by ESNG_RS08215 or (ESNG_RS13425 or WP_000799946.1 or WP_001289165.1).
- 5-Methylthioadenosine + H2O => 5-Methylthio-D-ribose + Adenine in the cytosol. methylthioadenosine nucleosidase (EC 3.2.2.16), encoded by ESNG_RS09185 and ESNG_RS09185.
- NADP+ + L-proline <=> 1-Pyrroline-5-carboxylate + 2 H+ + NADPH in the cytosol. L-ProlineNADP+ 5-oxidoreductase (EC 1.5.1.2), encoded by WP_001304841.1 or ESNG_RS00755.
- NAD+ + L-proline => 1-Pyrroline-5-carboxylate + 2 H+ + NADH in the cytosol. L-ProlineNAD+ 5-Oxidoreductase (EC 1.5.1.2, 1.5.99.8), encoded by WP_001304841.1 or ESNG_RS00755.
- FAD + L-proline => 1-Pyrroline-5-carboxylate + FADH2 + H+ in the cytosol. Proline Dehydrogenase (EC 1.5.-.-, 1.5.99.8), encoded by ESNG_RS16905.
- trans-4-hydroxy-L-proline + FAD <=> L-1-Pyrroline-3-hydroxy-5-carboxylate + FADH2 + H+ in the cytosol. Proline dehydrogenase (trans-4-Hydroxy-L-proline) (EC 1.5.99.8), encoded by ESNG_RS16905.
- Glutathionylspermidine + H2O => Reduced glutathione + Spermidine in the cytosol. Glutathionylspermidine amidase (EC 3.5.1.78), encoded by ESNG_RS22440.
- ATP + Reduced glutathione + Spermidine => ADP + Glutathionylspermidine + H+ + phosphate in the cytosol. Glutathionylspermidine synthetase (EC 6.3.1.8), encoded by ESNG_RS22440.
- Acetyl-CoA + Spermidine => N(1)-acetylspermidinium(2+) + CoA + H+ in the cytosol. Spermidine acetyltransferase (EC 2.3.1.57), encoded by WP_001138584.1 or ESNG_RS04785.
- Acetyl-CoA + Spermidine => CoA + H+ + N(8)-acetylspermidinium(2+) in the cytosol. Spermidine acetyltransferase (N8) (EC 2.3.1.57, 2.6.1.29), encoded by WP_001138584.1 or ESNG_RS04785.